De Novo Triacylglycerol Biosynthesis TG(8:0/22:0/10:0) (SMP0026677, PW027552)

Organism: Homo sapiens
Category: Metabolite Pathway / Metabolic

Description
A triglyceride (TG, triacylglycerol, TAG, or triacylglyceride) is an ester derived from glycerol and three fatty acids. Triglycerides are the main constituents of body fat in humans and other animals, as well as vegetable fat. They are also present in the blood to enable the bidirectional transference of adipose fat and blood glucose from the liver, and are a major component of human skin oils. (Wikipedia) De novo biosynthesis of triglycerides is also known as the phosphatidic acid pathway, and it is mainly associated with the liver and adipose tissue. All membrane-localized enzymes are coloured dark green in the image. First, dihydroxyacetone phosphate (or glycerone phosphate) from glycolysis is used by the cytosolic enzyme glycerol-3-phosphate dehydrogenase [NAD(+)] to synthesize sn-glycerol 3-phosphate. Second, the mitochondrial outer membrane enzyme glycerol-3-phosphate acyltransferase esterifies an acyl-group to the sn-1 position of sn-glycerol 3-phosphate to form 1-acyl-sn-glycerol 3-phosphate (lysophosphatidic acid or LPA). The next three steps are localized to the endoplasmic reticulum membrane. The enzyme 1-acyl-sn-glycerol-3-phosphate acyltransferase converts LPA into phosphatidic acid (1,2-diacyl-sn-glycerol 3-phosphate) by esterifying an acyl-group to the sn-2 position of the glycerol backbone. Next, magnesium-dependent phosphatidate phosphatase catalyzes the conversion of phosphatidic acid into diacylglycerol. Last, the enzyme diacylglycerol O-acyltransferase synthesizes triacylglycerol from diacylglycerol and a fatty acyl-CoA.

Reactions and transport
1. NADH + Dihydroxyacetone phosphate + Hydrogen Ion => NAD + Glycerol 3-phosphate; catalysed by Glycerol-3-phosphate dehydrogenase [NAD(+)], cytoplasmic (GPD1)
2. Octanoyl-CoA + Glycerol 3-phosphate => Coenzyme A + LPA(8:0/0:0); catalysed by Glycerol-3-phosphate acyltransferase 1, mitochondrial (GPAM)
3. LPA(8:0/0:0) + Docosanoyl-CoA => Coenzyme A + PA(8:0/22:0); catalysed by 1-acyl-sn-glycerol-3-phosphate acyltransferase alpha (AGPAT1)
4. PA(8:0/22:0) + Water => DG(8:0/22:0/0:0) + Phosphate; catalysed by Phosphatidate phosphatase LPIN1 (LPIN1)
5. Decanoyl-CoA + DG(8:0/22:0/0:0) => Coenzyme A + TG(8:0/22:0/10:0); catalysed by Diacylglycerol O-acyltransferase 1 (DGAT1)

Linked pathways
Glycolysis via Dihydroxyacetone phosphate

Proteins
Glycerol-3-phosphate acyltransferase 1, mitochondrial (GPAM, Q9HCL2); Glycerol-3-phosphate dehydrogenase [NAD(+)], cytoplasmic (GPD1, P21695); 1-acyl-sn-glycerol-3-phosphate acyltransferase alpha (AGPAT1, Q99943); Diacylglycerol O-acyltransferase 1 (DGAT1, O75907); Phosphatidate phosphatase LPIN1 (LPIN1, Q14693)

Metabolites
Coenzyme A; DG(8:0/22:0/0:0); Decanoyl-CoA; Dihydroxyacetone phosphate; Docosanoyl-CoA; Glycerol 3-phosphate; Hydrogen Ion; LPA(8:0/0:0); NAD; NADH; Octanoyl-CoA; PA(8:0/22:0); Phosphate; TG(8:0/22:0/10:0); Water

References
PMID 18238778, PMID 21873652, PMID 16214399, PMID 8944226, PMID 24549054, PMID 7772607, PMID 14702039, PMID 17974005